NAD Metabolism in an organism or community that the file does not name
Subsystem of SRR9274786.asm1 (Gibbons-Lab/2021_microbiome_course_data), a genome-scale metabolic model of an organism or community that the file does not name. It holds 5 reactions and 3 genes.
The model file names no subsystems; reactions are grouped by the subsystem or pathway that their identifiers have in BiGG, VMH, KEGG or MetaCyc, so a group may be only a fragment of its pathway.

reaction | equation | compartment | EC | gene rule | PMID
NADS2: Nicotinate-mononucleotide adenylyltransferase | ATP + Deamino-NAD+ + L-Glutamine + H2O => AMP + L-Glutamate + H+ + Nicotinamide adenine dinucleotide + Diphosphate | cytosol | 6.3.5.1 | k141_431_2 | -
NMNHYD: Nicotinamide ribonucleotide phosphohydrolase | H2O + NMN => Phosphate + N Ribosylnicotinamide | cytosol | 3.1.3.-, 3.1.3.5 | k141_359_15 | -
PNP: Purine nucleoside phosphorylase | Phosphate + N Ribosylnicotinamide <=> H+ + Nicotinamide + Alpha-D-Ribose 1-phosphate | cytosol | 2.4.2.1 | k141_328_12 | -
NP1: Nucleotide phosphatase | H+ + Nicotinate + Alpha-D-Ribose 1-phosphate => Nicotinate D-ribonucleoside + Phosphate | cytosol | 2.4.2.1 | k141_328_12 | -
NT5C: 5'-nucleotidase | H2O + Nicotinate D-ribonucleotide => Nicotinate D-ribonucleoside + Phosphate | cytosol | 3.1.3.-, 3.1.3.5 | k141_359_15 | -